One subsystem of SRR9219863.asm1 (Gibbons-Lab/2021_microbiome_course_data), a genome-scale metabolic model of an organism or community that the file does not name: 7 reactions and 14 genes.
The model file names no subsystems; reactions are grouped by the subsystem or pathway that their identifiers have in BiGG, VMH, KEGG or MetaCyc, so a group may be only a fragment of its pathway.

- 3-Hydroxypropanal + H+ + NADH ⇌ 1,3-Propanediol + NAD+ in the cytosol. 1,3-propanediol dehydrogenase (EC 1.1.1.202), encoded by k141_1182_4.
- FAD + Glycerol 3-phosphate ⇌ Dihydroxyacetone phosphate + FADH2 in the cytosol. Glycerol-3-phosphate dehydrogenase (FAD) (EC 1.1.5.3, 1.1.99.5), encoded by k141_434_83.
- Butanoyl-CoA ⇌ Isobutyryl-CoA in the cytosol. Isobutyryl-CoA mutase (EC 5.4.99.13), encoded by k141_437_1 or (k141_437_1 and k141_949_78).
- Myo-Inositol + NAD+ → 2-Inosose + H+ + NADH in the cytosol. Inositol 2-dehydrogenase (EC 1.1.1.18), encoded by k141_677_92.
- Acetoacetate + Succinyl-CoA ⇌ Acetoacetyl-CoA + Succinate in the cytosol. 3-oxoacid CoA-transferase (Succinyl-CoA: acetoacetate) (EC 2.8.3.5), encoded by k141_437_2 or k141_486_3 or (k141_1164_171 and k141_1164_172).
- 2 H+ [periplasm] + Menaquinone 8 [cytosol] + Succinate [cytosol] → Fumarate [cytosol] + 2 H+ [cytosol] + Menaquinol 8 [cytosol]. Fumarate reductase / succinate dehydrogenase (irreversible) (periplasmic, membrane potential dissipating), encoded by k141_1376_35.
- ATP + Phosphate + Pyruvate → AMP + H+ + Phosphoenolpyruvate + Diphosphate in the cytosol. Pyruvate,phosphate dikinase. (EC 2.7.9.1), encoded by k141_212_169 or k141_700_1 or k141_745_116 or k141_745_142.

Genes: k141_1182_4, k141_1376_35, k141_434_83, k141_437_1, k141_949_78, k141_677_92, k141_437_2, k141_486_3, k141_1164_171, k141_1164_172, k141_212_169, k141_700_1, k141_745_116, k141_745_142

Subsystem: Central Metabolism